Pathway: 2-Oxocarboxylic acid metabolism - Prionailurus viverrinus (fishing cat)
KEGG pathway pviv01210
Organism: Prionailurus viverrinus (fishing cat) (Eukaryotes > Animals > Mammals > Carnivora)
Projected from a reference pathway through KEGG orthologs, so not all of it need apply to this organism.
Class: Pathway map

2-Oxocarboxylic acids, also called 2-oxo acids and alpha-keto acids, are the most elementary set of metabolites that includes pyruvate (2-oxopropanoate), 2-oxobutanoate, oxaloacetate (2-oxosuccinate) and 2-oxoglutarate. This diagram illustrates the architecture of chain extension and modification reaction modules for 2-oxocarboxylic acids. The chain extension module RM001 is a tricarboxylic pathway where acetyl-CoA derived carbon is used to extend the chain length by one. The chain modification modules RM002 (including RM032) and RM033, together with a reductive amination step (RC00006 or RC00036), generate basic and branched-chain amino acids, respectively. The modification module RM030 is used in the biosynthesis of glucosinolates, a class of plant secondary metabolites, for conversion to oxime followed by addition of thio-glucose moiety. Furthermore, the chain extension from 2-oxoadipate to 2-oxosuberate is followed by coenzyme B biosynthesis in methonogenic archaea.

Citrate cycle, first carbon oxidation, oxaloacetate => 2-oxoglutarate (module M00010, complete in this genome):
1) Oxaloacetate + Acetyl-CoA => Citrate. Citrate + CoA <=> Acetyl-CoA + H2O + Oxaloacetate (R00351, EC 2.3.3.1). Catalysed by citrate synthase: CS (125170214).
2) Citrate => Isocitrate. Citrate <=> cis-Aconitate + H2O (R01325, EC 4.2.1.3). Catalysed by aconitate hydratase: ACO1 (125150586), ACO2 (125169455). Then: Isocitrate <=> cis-Aconitate + H2O (R01900, EC 4.2.1.3). Catalysed by aconitate hydratase: ACO1, ACO2. Alternatively: Citrate <=> Isocitrate (R01324, EC 4.2.1.3). Catalysed by aconitate hydratase: ACO1, ACO2.
3) Isocitrate => 2-Oxoglutarate. Isocitrate + NADP+ <=> Oxalosuccinate + NADPH + H+ (R01899, EC 1.1.1.42). Catalysed by isocitrate dehydrogenase: IDH2 (125167382), IDH1 (125173545). Then: Oxalosuccinate <=> 2-Oxoglutarate + CO2 (R00268, EC 1.1.1.42). Catalysed by isocitrate dehydrogenase: IDH2, IDH1. Alternatively: Isocitrate + NADP+ <=> 2-Oxoglutarate + CO2 + NADPH + H+ (R00267, EC 1.1.1.42). Catalysed by isocitrate dehydrogenase: IDH2, IDH1. Alternatively: Isocitrate + NAD+ <=> 2-Oxoglutarate + CO2 + NADH + H+ (R00709, EC 1.1.1.41). Catalysed by isocitrate dehydrogenase (NAD+): IDH3A (125158998), IDH3G (125159315), IDH3B (125162563), 125176616.

Further reactions:
  3-Methyl-2-oxobutanoic acid <=> L-Valine. L-Valine + 2-Oxoglutarate <=> 3-Methyl-2-oxobutanoic acid + L-Glutamate (R01214, EC 2.6.1.42). Catalysed by branched-chain amino acid aminotransferase: BCAT2 (125153402), BCAT1 (125170886).
  (S)-3-Methyl-2-oxopentanoic acid <=> L-Isoleucine. L-Isoleucine + 2-Oxoglutarate <=> (S)-3-Methyl-2-oxopentanoic acid + L-Glutamate (R02199, EC 2.6.1.42). Catalysed by branched-chain amino acid aminotransferase: BCAT2, BCAT1.
  L-Glutamate => N-Acetyl-L-glutamate. Acetyl-CoA + L-Glutamate <=> CoA + N-Acetyl-L-glutamate (R00259, EC 2.3.1.1). Catalysed by N-acetylglutamate synthase: NAGS (125158698).
  N-Acetylornithine => L-Ornithine. N-Acetylornithine + H2O <=> Acetate + L-Ornithine (R00669, EC 3.5.1.14). Catalysed by aminoacylase: ACY1 (125156506).
  2-Oxoglutarate <=> L-Glutamate. L-Alanine + 2-Oxoglutarate <=> Pyruvate + L-Glutamate (R00258, EC 2.6.1.2). Catalysed by alanine transaminase: GPT2 (125153299), GPT (125156080).
  Links 2-Oxoglutarate + L-Phenylalanine and L-Glutamate + Phenylpyruvate. L-Phenylalanine + 2-Oxoglutarate <=> Phenylpyruvate + L-Glutamate (R00694, EC 2.6.1.1). Catalysed by aspartate aminotransferase, cytoplasmic: GOT1 (125148176), GOT1L1 (125163319); aspartate aminotransferase, mitochondrial: GOT2 (125153460).
  Links 2-Oxoglutarate + L-Tyrosine and L-Glutamate + 3-(4-Hydroxyphenyl)pyruvate. L-Tyrosine + 2-Oxoglutarate <=> 3-(4-Hydroxyphenyl)pyruvate + L-Glutamate (R00734, EC 2.6.1.1). Catalysed by aspartate aminotransferase, cytoplasmic: GOT1, GOT1L1; aspartate aminotransferase, mitochondrial: GOT2.
  2-Oxoglutarate => Succinyl-CoA. 2-Oxoglutarate + CoA + NAD+ <=> Succinyl-CoA + CO2 + NADH + H+ (R08549, EC 1.2.1.105). Catalysed by 2-oxoglutarate dehydrogenase E1 component: OGDHL (125148403), OGDH (125160141); dihydrolipoyl dehydrogenase: DLD (125160968); 2-oxoglutarate dehydrogenase E2 component (dihydrolipoamide succinyltransferase): DLST (125168716).
  2-Oxoadipate => Glutaryl-CoA. 2-Oxoadipate + CoA + NAD+ <=> Glutaryl-CoA + CO2 + NADH + H+ (R01933, EC 1.2.1.-). Catalysed by dihydrolipoyl dehydrogenase: DLD; 2-oxoglutarate dehydrogenase E2 component (dihydrolipoamide succinyltransferase): DLST; 2-oxoadipate dehydrogenase E1 component: DHTKD1 (125171005).
  2-Oxoadipate <=> L-2-Aminoadipate. L-2-Aminoadipate + 2-Oxoglutarate <=> 2-Oxoadipate + L-Glutamate (R01939, EC 2.6.1.39). Catalysed by kynurenine/2-aminoadipate aminotransferase: AADAT (125163383).
  Pyruvate => Acetyl-CoA. Pyruvate + CoA + NAD+ <=> Acetyl-CoA + CO2 + NADH + H+ (R00209, EC 1.2.1.104). Catalysed by pyruvate dehydrogenase E1 component subunit alpha: PDHA1 (125157150), PDHA2 (125164108); pyruvate dehydrogenase E1 component subunit beta: PDHB (125161235); dihydrolipoyl dehydrogenase: DLD; pyruvate dehydrogenase E2 component (dihydrolipoyllysine-residue acetyltransferase): DLAT (125176280).
  3-Methyl-2-oxobutanoic acid => 2-Methylpropanoyl-CoA. 3-Methyl-2-oxobutanoic acid + CoA + NAD+ <=> 2-Methylpropanoyl-CoA + CO2 + NADH + H+ (R01210, EC 1.2.1.25). Catalysed by 2-oxoisovalerate dehydrogenase E1 component subunit alpha: BCKDHA (125152851); 2-oxoisovalerate dehydrogenase E1 component subunit beta: BCKDHB (125166702); dihydrolipoyl dehydrogenase: DLD; 2-oxoisovalerate dehydrogenase E2 component (dihydrolipoyl transacylase): DBT (125173034).
  2-Oxobutanoate <=> (S)-2-Aminobutanoate. (S)-2-Aminobutanoate + 2-Oxoglutarate <=> 2-Oxobutanoate + L-Glutamate (R10991, EC 2.6.1.42). Catalysed by branched-chain amino acid aminotransferase: BCAT2, BCAT1.
  2-Oxobutanoate <=> (S)-2-Aminobutanoate. L-Alanine + 2-Oxobutanoate <=> Pyruvate + (S)-2-Aminobutanoate (R10992, EC 2.6.1.44). Catalysed by alanine-glyoxylate transaminase / (R)-3-amino-2-methylpropionate-pyruvate transaminase: AGXT2 (125164813).
  (S)-3-Methyl-2-oxopentanoic acid => (S)-2-Methylbutanoyl-CoA. (S)-3-Methyl-2-oxopentanoic acid + CoA + NAD+ <=> (S)-2-Methylbutanoyl-CoA + CO2 + NADH + H+ (R03171, EC 1.2.1.25). Catalysed by 2-oxoisovalerate dehydrogenase E1 component subunit alpha: BCKDHA; 2-oxoisovalerate dehydrogenase E1 component subunit beta: BCKDHB; dihydrolipoyl dehydrogenase: DLD; 2-oxoisovalerate dehydrogenase E2 component (dihydrolipoyl transacylase): DBT.
  Oxaloacetate <=> L-Aspartate. L-Aspartate + 2-Oxoglutarate <=> Oxaloacetate + L-Glutamate (R00355, EC 2.6.1.1). Catalysed by aspartate aminotransferase, cytoplasmic: GOT1, GOT1L1; aspartate aminotransferase, mitochondrial: GOT2.
  4-Methyl-2-oxopentanoate <=> L-Leucine. L-Leucine + 2-Oxoglutarate <=> 4-Methyl-2-oxopentanoate + L-Glutamate (R01090, EC 2.6.1.42). Catalysed by branched-chain amino acid aminotransferase: BCAT2, BCAT1.
  4-Methyl-2-oxopentanoate => 3-Methylbutanoyl-CoA. 4-Methyl-2-oxopentanoate + CoA + NAD+ <=> 3-Methylbutanoyl-CoA + CO2 + NADH + H+ (R01651, EC 1.2.1.25). Catalysed by 2-oxoisovalerate dehydrogenase E1 component subunit alpha: BCKDHA; 2-oxoisovalerate dehydrogenase E1 component subunit beta: BCKDHB; dihydrolipoyl dehydrogenase: DLD; 2-oxoisovalerate dehydrogenase E2 component (dihydrolipoyl transacylase): DBT.
  L-Alanine <=> Pyruvate. L-Alanine + Glyoxylate <=> Pyruvate + Glycine (R00369, EC 2.6.1.44). Catalysed by alanine-glyoxylate transaminase / (R)-3-amino-2-methylpropionate-pyruvate transaminase: AGXT2; alanine-glyoxylate transaminase / serine-glyoxylate transaminase / serine-pyruvate transaminase: AGXT (125158917).
  Links 2-Oxo-5-methylthiopentanoic acid and Homomethionine. 2-Oxo-5-methylthiopentanoic acid + L-Amino acid <=> Homomethionine + 2-Oxo acid (R08622, EC 2.6.1.-). Catalysed by branched-chain amino acid aminotransferase: BCAT2, BCAT1.
  Links 2-Oxo-6-methylthiohexanoic acid and Dihomomethionine. 2-Oxo-6-methylthiohexanoic acid + L-Amino acid <=> Dihomomethionine + 2-Oxo acid (R08626, EC 2.6.1.-). Catalysed by branched-chain amino acid aminotransferase: BCAT2, BCAT1.

Modules complete in this genome:
  Lysine degradation, lysine => saccharopine => acetoacetyl-CoA (M00032)
  Citrate cycle, first carbon oxidation, oxaloacetate => 2-oxoglutarate (M00010)
  Citrate cycle, second carbon oxidation, 2-oxoglutarate => oxaloacetate (M00011)
  Pyruvate oxidation, pyruvate => acetyl-CoA (M00307)
